2702.528 (emmamglass/bacterialvaginosis_interactions): Phenylalanine, tyrosine and tryptophan biosynthesis
Organism: Gardnerella vaginalis
9 reactions and 11 genes.
The model file names no subsystems; reactions are grouped by the subsystem or pathway that their identifiers have in BiGG, VMH, KEGG or MetaCyc, so a group may be only a fragment of its pathway.
Identifiers like sen:SACE_5354 are KEGG genes, often of other species, which seem to stand in for this genome's matching genes.

reaction | equation | compartment | EC | gene rule | PMID
rxn38043_c: ANS | Chorismate + L-Glutamine -> Anthranilate + Pyruvate + L-Glutamate + H+ | cytosol | 4.1.3.27 | sen:SACE_5354 | -
rxn38274_c: ANPRT | Anthranilate + PRPP -> N-5-phosphoribosyl-anthranilate + PPi + H+ | cytosol | 2.4.2.18 | daa:AKL17_1428 | -
rxn02508_c: N-(5-Phospho-beta-D-ribosyl)anthranilate ketol-isomerase | N-5-phosphoribosyl-anthranilate <-> 1-(2-carboxyphenylamino)-1-deoxyribulose 5-phosphate | cytosol | 5.3.1.24 | - | -
rxn02507_c: 1-(2-Carboxyphenylamino)-1-Deoxy-D-Ribulose-5-Phosphate Carboxy-Lyase(Cyclizing) | 1-(2-carboxyphenylamino)-1-deoxyribulose 5-phosphate + H+ -> H2O + CO2 + Indoleglycerol phosphate | cytosol | 4.1.1.48 | - | -
rxn32242_c: Chorismate Pyruvate-Lyase (Amino-Accepting; Anthranilate-Forming) | NH3 + Chorismate -> H2O + Pyruvate + H+ + Anthranilate | cytosol | 4.1.3.27 | sen:SACE_5354 | -
rxn19253_c: L-Arogenate hydro-lyase (decarboxylating) | Pretyrosine + H+ -> L-Phenylalanine + H2O + CO2 | cytosol | 4.2.1.51, 4.2.1.91 | spt:SPA1000 or ypa:YPA_2800 or anx:ACH33_05130 or bum:AXG89_05515 or frm:BBG19_0166 or sbz:A464_2147 or nmk:CHR53_25810 or rac:RA876_13835 | -
rxn37694_c: L-arogenate:2-oxoglutarate aminotransferase | Oxaloacetate + Pretyrosine <-> L-Aspartate + Prephenate | cytosol | 2.6.1.57, 2.6.1.78 | mdv:C5Q96_00430 | -
rxn33346_c: Prephenate Dehydratase | Prephenate + H+ -> Phenylpyruvate + H2O + CO2 | cytosol | 4.2.1.51, 4.2.1.91 | spt:SPA1000 or ypa:YPA_2800 or anx:ACH33_05130 or bum:AXG89_05515 or frm:BBG19_0166 or sbz:A464_2147 or nmk:CHR53_25810 or rac:RA876_13835 | -
rxn01268_c: Prephenate:NAD+ oxidoreductase(decarboxylating) | NAD + Prephenate -> NADH + CO2 + p-hydroxyphenylpyruvate | cytosol | 1.3.1.12 | - | -

Genes: sen:SACE_5354, spt:SPA1000, ypa:YPA_2800, anx:ACH33_05130, bum:AXG89_05515, frm:BBG19_0166, sbz:A464_2147, nmk:CHR53_25810, rac:RA876_13835, daa:AKL17_1428, mdv:C5Q96_00430